Path2Models BMID000000141760: Aflatoxin biosynthesis
Organism: Escherichia coli (strain ATCC 8739 / DSM 1576 / Crooks)
1 reaction and 4 genes.
The model assigns no subsystems; reactions are grouped by the KEGG pathway of their KEGG reaction, so a group may be only a fragment of its pathway. Arrows are two-way because the pipeline did not curate directions.

1. Acetyl-CoA:carbon-dioxide ligase (ADP-forming), EC 6.4.1.2
   H(+) + malonyl-CoA(5-) + ADP + phosphate ⇌ acetyl-CoA(4-) + ATP + bicarbonate  (intracellular)
   Genes: EcolC_0450 or EcolC_0451 or EcolC_1336 or EcolC_3475
   KEGG R00742

Genes: EcolC_0450, EcolC_0451, EcolC_1336, EcolC_3475